ModelinRefCondition_g3p (SystemsBioinformatics/cbmpy): Inorganic Ion Transport and Metabolism
Organism: an organism or community that the file does not name
11 reactions.
The model file names no subsystems; reactions are grouped by the subsystem or pathway that their identifiers have in BiGG, VMH, KEGG or MetaCyc, so a group may be only a fragment of its pathway.

1. iron (II) transport via ABC system (periplasm)
   ATP [cytosol] + H2O [cytosol] + Fe2+ [periplasm] → ADP [cytosol] + H+ [cytosol] + Phosphate [cytosol] + Fe2+ [cytosol]

2. Cobalt (Co+2) ABC transporter (periplasm)
   ATP [cytosol] + H2O [cytosol] + Co2+ [cytosol] → ADP [cytosol] + H+ [cytosol] + Phosphate [cytosol] + Co2+ [periplasm]

3. sulfate transport via ABC system (periplasm), EC 3.6.3.25
   ATP [cytosol] + H2O [cytosol] + Sulfate [periplasm] → ADP [cytosol] + H+ [cytosol] + Phosphate [cytosol] + Sulfate [cytosol]

4. sodium transport out via proton antiport (cytoplasm to periplasm)
   H+ [periplasm] + Sodium [cytosol] ⇌ H+ [cytosol] + Sodium [periplasm]

5. phosphate transport via ABC system (uptake, periplasm), EC 3.6.3.27
   ATP [cytosol] + H2O [cytosol] + Phosphate [periplasm] → ADP [cytosol] + H+ [cytosol] + 2 Phosphate [cytosol]

6. ammonia ireversible transport (periplasm)
   H+ [periplasm] + Ammonium [periplasm] → H+ [cytosol] + Ammonium [cytosol]

7. calcium (Ca+2) transport out via proton antiport (periplasm)
   H+ [periplasm] + Calcium [cytosol] → H+ [cytosol] + Calcium [periplasm]

8. magnesium (+2) transport in via P-type Atpase
   ATP [cytosol] + H2O [cytosol] + magnesium [periplasm] → ADP [cytosol] + H+ [cytosol] + Phosphate [cytosol] + magnesium [cytosol]

9. molybdate transport via ABC system (periplasm), EC 3.6.3.29
   ATP [cytosol] + H2O [cytosol] + Molybdate [periplasm] → ADP [cytosol] + H+ [cytosol] + Phosphate [cytosol] + Molybdate [cytosol]

10. Zinc (Zn+2) ABC transporter (periplasm), EC 3.6.3.5
   ATP [cytosol] + H2O [cytosol] + Zinc [cytosol] → ADP [cytosol] + H+ [cytosol] + Phosphate [cytosol] + Zinc [periplasm]

11. zinc (Zn+2) transport via ABC system (periplasm), EC 3.6.3.5
   ATP [cytosol] + H2O [cytosol] + Zinc [periplasm] → ADP [cytosol] + H+ [cytosol] + Phosphate [cytosol] + Zinc [cytosol]